Glutamate metabolism in Bacillus subtilis subsp spizizenii DV1 B 1
Subsystem of AGORA2 Bacillus subtilis subsp spizizenii DV1 B 1, a genome-scale metabolic model of Bacillus subtilis subsp spizizenii DV1 B 1, version 2.01. It holds 12 reactions and 17 genes.

- 1-Pyrroline-5-carboxylate + 2 Water + Nicotinamide adenine dinucleotide → L-glutamate + proton + Nicotinamide adenine dinucleotide - reduced in the cytosol. 1-pyrroline-5-carboxylate dehydrogenase (EC 1.5.1.12), encoded by GYQ_RS0119210 or GYQ_RS0102040. MetaNetX MNXR69619.
- ATP + L-glutamate + Ammonium → ADP + L-glutamine + proton + hydrogenphosphate in the cytosol. Glutamine Synthetase (EC 6.3.1.2), encoded by 1051503.3.1887_18.peg. Rhea 16172; KEGG R00253; MetaNetX MNXR100024.
- L-glutamine + Water → L-glutamate + Ammonium in the cytosol. glutaminase (EC 1.4.1.13, 1.4.7.1, 3.5.1.2, 3.5.1.38, 4.3.3.6, 6.3.4.2, 6.3.5.2, 6.3.5.4, 6.3.5.5), encoded by 1051503.3.1622.peg or 1051503.3.301.peg. Rhea 15892; KEGG R00256; MetaNetX MNXR100030.
- L-glutamate + proton → 4-Aminobutanoate + Carbon dioxide in the cytosol. Glutamate Decarboxylase (EC 4.1.1.15), no gene assigned. Rhea 17788; KEGG R00261; MetaNetX MNXR95942.
- 4-Aminobutanoate + 2-Oxoglutarate → L-glutamate + Succinic semialdehyde in the cytosol. 4-aminobutyrate transaminase (EC 2.6.1.19), encoded by GYQ_RS0102410 or GYQ_RS0114055.
- L-glutamate + Water + Nicotinamide adenine dinucleotide → 2-Oxoglutarate + proton + Nicotinamide adenine dinucleotide - reduced + Ammonium in the cytosol. glutamate dehydrogenase (NAD) (EC 1.4.1.4), encoded by 1051503.3.2253_6.peg or 1051503.3.3812_6.peg. MetaNetX MNXR82979.
- 2-Oxoglutarate + D-alanine ⇌ D-Glutamate + Pyruvate in the cytosol. D-alanine transaminase (EC 2.6.1.21), encoded by GYQ_RS0105410. MetaNetX MNXR629.
- D-Glutamate ⇌ L-glutamate in the cytosol. glutamate racemase (EC 5.1.1.3), encoded by 1051503.3.2824.peg. MetaNetX MNXR31606.
- L-glutamate + Water + Nicotinamide adenine dinucleotide phosphate ⇌ 2-Oxoglutarate + proton + Nicotinamide adenine dinucleotide phosphate - reduced + Ammonium in the cytosol. glutamate dehydrogenase (NADP) (EC 1.4.1.4), encoded by 1051503.3.2253_2.peg or 1051503.3.3812_2.peg. MetaNetX MNXR82980.
- 2 L-glutamate + Nicotinamide adenine dinucleotide phosphate ⇌ 2-Oxoglutarate + L-glutamine + proton + Nicotinamide adenine dinucleotide phosphate - reduced in the cytosol. L-Glutamate:NADP+ oxidoreductase (transaminating) (EC 1.4.1.13), encoded by GYQ_RS0110035 and GYQ_RS0110040. MetaNetX MNXR31609.
- 2-Oxoglutarate + L-glutamine + proton + Nicotinamide adenine dinucleotide - reduced → 2 L-glutamate + Nicotinamide adenine dinucleotide in the cytosol. glutamate synthase (NADH2) (EC 1.4.1.13), encoded by 1051503.3.1976_2.peg or 1051503.3.1977_1.peg. MetaNetX MNXR31608.
- L-Glutamate 5-semialdehyde + Water + Nicotinamide adenine dinucleotide → L-glutamate + 2 proton + Nicotinamide adenine dinucleotide - reduced in the cytosol. 1-pyrroline-5-carboxylate dehydrogenase (EC 1.5.1.12), encoded by GYQ_RS0102040 or GYQ_RS0119210. MetaNetX MNXR32297.

Genes: GYQ_RS0102410, GYQ_RS0114055, GYQ_RS0105410, 1051503.3.1887_18.peg, 1051503.3.2253_6.peg, 1051503.3.3812_6.peg, 1051503.3.2253_2.peg, 1051503.3.3812_2.peg, 1051503.3.1622.peg, 1051503.3.301.peg, GYQ_RS0110035, GYQ_RS0110040, 1051503.3.2824.peg, 1051503.3.1976_2.peg, 1051503.3.1977_1.peg, GYQ_RS0119210, GYQ_RS0102040